De Novo Triacylglycerol Biosynthesis TG(16:0/22:5(7Z,10Z,13Z,16Z,19Z)/24:1(15Z)) (SMP0074215, PW075231)

Organism: Bos taurus
Category: Metabolic

Summary:
A triglyceride (TG, triacylglycerol, TAG, or triacylglyceride) is an ester derived from glycerol and three fatty acids. Triglycerides are the main constituents of body fat in humans and other animals, as well as vegetable fat. They are also present in the blood to enable the bidirectional transference of adipose fat and blood glucose from the liver, and are a major component of human skin oils (Wikipedia). De novo biosynthesis of triglycerides is also known as the phosphatidic acid pathway, and it is mainly associated with the liver and adipose tissue. All membrane-localized enzymes are coloured dark green in the image. First, dihydroxyacetone phosphate (or glycerone phosphate) from glycolysis is used by the cytosolic enzyme glycerol-3-phosphate dehydrogenase [NAD(+)] to synthesize sn-glycerol 3-phosphate. Second, the mitochondrial outer membrane enzyme glycerol-3-phosphate acyltransferase esterifies an acyl-group to the sn-1 position of sn-glycerol 3-phosphate to form 1-acyl-sn-glycerol 3-phosphate (lysophosphatidic acid or LPA). The next three steps are localized to the endoplasmic reticulum membrane. The enzyme 1-acyl-sn-glycerol-3-phosphate acyltransferase converts LPA into phosphatidic acid (1,2-diacyl-sn-glycerol 3-phosphate) by esterifying an acyl-group to the sn-2 position of the glycerol backbone. Next, magnesium-dependent phosphatidate phosphatase catalyzes the conversion of phosphatidic acid into diacylglycerol. Last, the enzyme diacylglycerol O-acyltransferase synthesizes triacylglycerol from diacylglycerol and a fatty acyl-CoA.

Proteins:
Glycerol-3-phosphate dehydrogenase [NAD(+)], cytoplasmic (GPD1, Q5EA88); Dihydroxyacetone phosphate acyltransferase (GNPAT, A4IF87); Lipin 1 (LPIN1, E1BPE8); Diacylglycerol O-acyltransferase 1 (DGAT1, Q8MK44); 1-acyl-sn-glycerol-3-phosphate acyltransferase alpha (AGPAT1, Q95JH2)

Metabolites:
Clupanodonoyl-CoA; Coenzyme A; DG(16:0/22:5(7Z,10Z,13Z,16Z,19Z)/0:0); Dihydroxyacetone phosphate; Glycerol 3-phosphate; Hydrogen Ion; LPA(16:0/0:0); NAD; NADH; Nervonoyl-CoA; PA(16:0/22:5(7Z,10Z,13Z,16Z,19Z)); Palmityl-CoA; Phosphate; TG(16:0/22:5(7Z,10Z,13Z,16Z,19Z)/24:1(15Z)); Water

Steps:
1. NADH + Dihydroxyacetone phosphate + Hydrogen Ion => NAD + Glycerol 3-phosphate; catalyst: Glycerol-3-phosphate dehydrogenase [NAD(+)], cytoplasmic (GPD1)
2. Palmityl-CoA + Glycerol 3-phosphate => Coenzyme A + LPA(16:0/0:0); catalyst: Dihydroxyacetone phosphate acyltransferase (GNPAT)
3. Transport: LPA(16:0/0:0) [Mitochondrial Outer Membrane] => LPA(16:0/0:0) [Endoplasmic Reticulum Membrane]
4. Clupanodonoyl-CoA + LPA(16:0/0:0) => Coenzyme A + PA(16:0/22:5(7Z,10Z,13Z,16Z,19Z)); catalyst: 1-acyl-sn-glycerol-3-phosphate acyltransferase alpha (AGPAT1)
5. PA(16:0/22:5(7Z,10Z,13Z,16Z,19Z)) + Water => DG(16:0/22:5(7Z,10Z,13Z,16Z,19Z)/0:0) + Phosphate; catalyst: Lipin 1 (LPIN1)
6. Nervonoyl-CoA + DG(16:0/22:5(7Z,10Z,13Z,16Z,19Z)/0:0) => Coenzyme A + TG(16:0/22:5(7Z,10Z,13Z,16Z,19Z)/24:1(15Z)); catalyst: Diacylglycerol O-acyltransferase 1 (DGAT1)

Linked pathways:
Glycolysis via Dihydroxyacetone phosphate